One subsystem of AGORA2 Streptococcus oralis SK1074, a genome-scale metabolic model of Streptococcus oralis SK1074, version 2.01: 11 reactions and 20 genes.

reaction | equation | compartment | EC | gene rule | PMID
Fructose-2, 6-Bisphosphate 2-Phosphatase | beta-D-fructofuranose 2,6-bisphosphate(4-) + Water -> D-Fructose 6-phosphate + hydrogenphosphate | cytosol | 3.1.3.46 | HMPREF1047_RS08885 | -
Mannose-6-Phosphate Isomerase | D-Mannose 6-phosphate <-> D-Fructose 6-phosphate | cytosol | 5.3.1.8 | HMPREF1047_RS05590 or WP_001294296.1 | -
Fucokinase | ATP + L-fucose -> ADP + L-Fucose 1-phosphate + proton | cytosol | 2.7.1.52 | HMPREF1047_RS05945 or WP_000640800.1 | -
Hexokinase (D-Mannose:ATP) | ATP + D-Mannose -> ADP + proton + D-Mannose 6-phosphate | cytosol | 2.7.1.1, 2.7.1.7 | - | -
Alpha-galactosidase (EC 3.2.1.22) | Water + mannotriose (beta-1,4) <-> D-Galactose + Melibiose | cytosol | 3.2.1.22 | HMPREF1047_RS05550 or WP_000512824.1 or WP_000578341.1 or HMPREF1047_RS04015 | -
salicylaldehyde:NAD+ oxidoreductase | Water + Nicotinamide adenine dinucleotide + Salicylaldehyde <-> 2 proton + Nicotinamide adenine dinucleotide - reduced + Salicylic acid, o-Hydroxybenzoic acid | cytosol | - | HMPREF1047_RS07025 or WP_000542457.1 | -
xylose isomerase | D-glucose <-> D-Fructose | cytosol | 5.3.1.5 | HMPREF1047_RS09725 or WP_000018270.1 | -
Hexokinase (D-Fructose:ATP) | ATP + D-Fructose -> ADP + D-Fructose 6-phosphate + proton | cytosol | 2.7.1.1, 2.7.1.4 | WP_000164280.1 or HMPREF1047_RS04895 | -
Ketohexokinase | ATP + D-Fructose -> ADP + D-Fructose 1-phosphate + proton | cytosol | 2.7.1.3 | HMPREF1047_RS09670 | -
D-Fructose 1-Phosphate D-Glyceraldehyde-3-Phosphate-Lyase | D-Fructose 1-phosphate <-> Dihydroxyacetone phosphate + D-Glyceraldehyde | cytosol | 4.1.2.13 | HMPREF1047_RS05355 | -
Triokinase | ATP + D-Glyceraldehyde -> ADP + Glyceraldehyde 3-phosphate + proton | cytosol | 2.7.1.28 | WP_000706387.1 or HMPREF1047_RS11005 or HMPREF1047_RS07375 | -

Subsystem: Fructose and mannose metabolism